Sulfur metabolism in [Bacillus thuringiensis] serovar konkukian str. 97-27
Subsystem of KBase model GCF_000008505.1, a genome-scale metabolic model of [Bacillus thuringiensis] serovar konkukian str. 97-27. It holds 4 reactions and 3 genes.
The model file names no subsystems; reactions are grouped by the subsystem or pathway that their identifiers have in BiGG, VMH, KEGG or MetaCyc, so a group may be only a fragment of its pathway.

1. AMP,sulfite:thioredoxin-disulfide oxidoreductase(adenosine-5'-phosphosulfate-forming) (rxn05256_c0), EC 1.8.4.10
   APS + trdrd → AMP + H+ + Sulfite + trdox  (cytosol)
   Genes: BT9727_1303

2. hydrogen-sulfide:NADP+ oxidoreductase (rxn00623_c0), EC 1.8.1.2, 1.8.2.2
   3 H2O + 3 NADP + H2S ⇌ 3 NADPH + 3 H+ + Sulfite  (cytosol)
   Genes: BT9727_4489

3. adenosine 3',5'-bisphosphate,sulfite:oxidized-thioredoxin oxidoreductase (3'-phosphoadenosine-5'-phosphosulfate -forming) (rxn05239_c0), EC 1.8.4.8
   3-phosphoadenylylsulfate + trdrd → Adenosine 3-5-bisphosphate + H+ + Sulfite + trdox  (cytosol)
   Genes: BT9727_1303

4. FMNH2-dependent monooxygenase (methanesulfonate) (rxn08468_c0), EC 1.14.14.34
   O2 + FMNH2 + methanesulfonate → H2O + FMN + Formaldehyde + H+ + Sulfite  (cytosol)
   Genes: BT9727_2662

Genes: BT9727_1303, BT9727_2662, BT9727_4489